alpha-Linolenic acid metabolism in an organism or community that the file does not name
Subsystem of PR_RA_Cellulose (itsamit/BovineGut), a genome-scale metabolic model of an organism or community that the file does not name. It holds 3 reactions and 1 gene.
The model file names no subsystems; reactions are grouped by the subsystem or pathway that their identifiers have in BiGG, VMH, KEGG or MetaCyc, so a group may be only a fragment of its pathway.

1. rxn07680 (rxn07680_c0ra), EC 1.1.1.211, 1.1.1.35
   3-Hydroxy-OPC8-CoA + NAD ⇌ 3-Oxo-OPC8-CoA + NADH + H+  (c0ra)
   Genes: fig|6666666.1104744.peg.2092

2. rxn07688 (rxn07688_c0ra), EC 1.1.1.211, 1.1.1.35
   3-Hydroxy-OPC4-CoA + NAD ⇌ 3-Oxo-OPC4-CoA + NADH + H+  (c0ra)
   Genes: fig|6666666.1104744.peg.2092

3. rxn07684 (rxn07684_c0ra), EC 1.1.1.211, 1.1.1.35
   3-Hydroxy-OPC6-CoA + NAD ⇌ 3-Oxo-OPC6-CoA + NADH + H+  (c0ra)
   Genes: fig|6666666.1104744.peg.2092